Glycerolipid metabolism in an organism or community that the file does not name
Subsystem of NP_bin_45_pep (JianfengLiu1/Biohydrogen_GEMs_iMeta), a genome-scale metabolic model of an organism or community that the file does not name. It holds 3 reactions and 4 genes.
The model file names no subsystems; reactions are grouped by the subsystem or pathway that their identifiers have in BiGG, VMH, KEGG or MetaCyc, so a group may be only a fragment of its pathway.

1. Alcohol dehydrogenase  glycerol  NADP, EC 1.1.1.2, 1.1.1.21, 1.1.1.372, 1.1.1.72
   D-Glyceraldehyde + H+ + NADPH ⇌ Glycerol + NADP+  (cytosol)
   Genes: NP_bin_45_GM000707 or NP_bin_45_GM001052

2. Dihydroxyacetone kinase, EC 2.7.1.29
   ATP + Dihydroxyacetone → ADP + Dihydroxyacetone phosphate + H+  (cytosol)
   Genes: NP_bin_45_GM002114

3. D-Glyceraldehyde dehydrogenase, EC 1.2.1.3
   D-Glyceraldehyde + H2O + NAD+ → (R)-Glycerate + 2 H+ + NADH  (cytosol)
   Genes: NP_bin_45_GM000365